Organism: Mus musculus
Category: Metabolic
Propagated by homology from PW034281

Description
A triglyceride (TG, triacylglycerol, TAG, or triacylglyceride) is an ester derived from glycerol and three fatty acids. Triglycerides are the main constituents of body fat in humans and other animals, as well as vegetable fat. They are also present in the blood to enable the bidirectional transference of adipose fat and blood glucose from the liver, and are a major component of human skin oils. (Wikipedia) De novo biosynthesis of triglycerides is also known as the phosphatidic acid pathway, and it is mainly associated with the liver and adipose tissue. All membrane-localized enzymes are coloured dark green in the image. First, dihydroxyacetone phosphate (or glycerone phosphate) from glycolysis is used by the cytosolic enzyme glycerol-3-phosphate dehydrogenase [NAD(+)] to synthesize sn-glycerol 3-phosphate. Second, the mitochondrial outer membrane enzyme glycerol-3-phosphate acyltransferase esterifies an acyl-group to the sn-1 position of sn-glycerol 3-phosphate to form 1-acyl-sn-glycerol 3-phosphate (lysophosphatidic acid or LPA). The next three steps are localized to the endoplasmic reticulum membrane. The enzyme 1-acyl-sn-glycerol-3-phosphate acyltransferase converts LPA into phosphatidic acid (1,2-diacyl-sn-glycerol 3-phosphate) by esterifying an acyl-group to the sn-2 position of the glycerol backbone. Next, magnesium-dependent phosphatidate phosphatase catalyzes the conversion of phosphatidic acid into diacylglycerol. Last, the enzyme diacylglycerol O-acyltransferase synthesizes triacylglycerol from diacylglycerol and a fatty acyl-CoA.

Proteins
Glycerol-3-phosphate dehydrogenase [NAD(+)], cytoplasmic (Gpd1, P13707); Glycerol-3-phosphate dehydrogenase [NAD(+)], cytoplasmic (Gpd1, Q5DTS5); Glycerol-3-phosphate acyltransferase; 1-acyl-sn-glycerol-3-phosphate acyltransferase

Genes in the diagram
Gpam, Agpat1, Lpin1, Dgat1

Metabolites
Coenzyme A; DG(18:3(9Z,12Z,15Z)/20:2(11Z,14Z)/0:0); Dihydroxyacetone phosphate; Eicosadienoyl-CoA; Glycerol 3-phosphate; Hydrogen Ion; LysoPA(18:3(9Z,12Z,15Z)/0:0); NAD; NADH; PA(18:3(9Z,12Z,15Z)/20:2(11Z,14Z)); Phosphate; TG(18:3(9Z,12Z,15Z)/20:2(11Z,14Z)/18:3(9Z,12Z,15Z)); Water; α-Linolenoyl-CoA

Reactions among these elements
1. Dihydroxyacetone phosphate + NADH => Glycerol 3-phosphate + NAD; catalyst: Glycerol-3-phosphate dehydrogenase [NAD(+)], cytoplasmic (Gpd1)
2. α-Linolenoyl-CoA + Glycerol 3-phosphate => Coenzyme A + LysoPA(18:3(9Z,12Z,15Z)/0:0); catalyst: Glycerol-3-phosphate acyltransferase (Gpam)
3. LysoPA(18:3(9Z,12Z,15Z)/0:0) + Eicosadienoyl-CoA => Coenzyme A + PA(18:3(9Z,12Z,15Z)/20:2(11Z,14Z)); catalyst: 1-Acyl-sn-glycerol-3-phosphate acyltransferase (Agpat2)
4. PA(18:3(9Z,12Z,15Z)/20:2(11Z,14Z)) + Water => DG(18:3(9Z,12Z,15Z)/20:2(11Z,14Z)/0:0) + Phosphate; catalyst: Phosphatidate phosphatase (Lpin1)
5. DG(18:3(9Z,12Z,15Z)/20:2(11Z,14Z)/0:0) + α-Linolenoyl-CoA => TG(18:3(9Z,12Z,15Z)/20:2(11Z,14Z)/18:3(9Z,12Z,15Z)) + Coenzyme A; catalyst: Diacylglycerol O-acyltransferase

Pathway: De Novo Triacylglycerol Biosynthesis TG(18:3(9Z,12Z,15Z)/20:2(11Z,14Z)/18:3(9Z,12Z,15Z)) (PW142118)